KBase model GCF_000801295.1: Amino sugar and nucleotide sugar metabolism
Organism: endosymbiont of unidentified scaly snail isolate Monju
8 reactions and 6 genes.
The model file names no subsystems; reactions are grouped by the subsystem or pathway that their identifiers have in BiGG, VMH, KEGG or MetaCyc, so a group may be only a fragment of its pathway.

1. UDP-N-acetylmuramate:NADP+ oxidoreductase (rxn02285_c0), EC 1.1.1.158, 1.3.1.98
   NADP + UDP-MurNAc <-> NADPH + H+ + UDP-N-acetylglucosamine enolpyruvate  (cytosol)
   Genes: EBS_RS02245

2. Phosphoenolpyruvate:UDP-N-acetyl-D-glucosamine 1-carboxyvinyl-transferase (rxn00461_c0), EC 2.5.1.7
   UDP-N-acetylglucosamine + Phosphoenolpyruvate <-> Phosphate + UDP-N-acetylglucosamine enolpyruvate  (cytosol)
   Genes: EBS_RS11570

3. Acetyl-CoA:D-glucosamine-1-phosphate N-acetyltransferase (rxn03638_c0), EC 2.3.1.157
   Acetyl-CoA + D-Glucosamine1-phosphate -> CoA + H+ + N-Acetyl-D-glucosamine1-phosphate  (cytosol)
   Genes: EBS_RS12440

4. UTP:N-acetyl-alpha-D-glucosamine-1-phosphate uridylyltransferase (rxn00293_c0), EC 2.7.7.23
   UTP + N-Acetyl-D-glucosamine1-phosphate <-> PPi + UDP-N-acetylglucosamine  (cytosol)
   Genes: EBS_RS12440

5. UDP-N-acetyl-D-glucosamine 2-epimerase (rxn00292_c0), EC 3.2.1.183, 5.1.3.14
   H2O + UDP-N-acetylglucosamine -> UDP + N-Acetyl-D-mannosamine  (cytosol)
   Genes: EBS_RS10155

6. UDP-N-acetyl-D-glucosamine 4-epimerase (rxn00295_c0), EC 5.1.3.2, 5.1.3.7
   UDP-N-acetylglucosamine <-> UDP-N-acetyl-D-galactosamine  (cytosol)
   Genes: EBS_RS08310

7. UDP-N-acetyl-D-glucosamine 2-epimerase (rxn00297_c0), EC 5.1.3.14
   UDP-N-acetylglucosamine <-> UDP-N-acetyl-D-mannosamine  (cytosol)
   Genes: EBS_RS10155

8. D-Glucosamine 1-phosphate 1,6-phosphomutase (rxn01485_c0), EC 5.4.2.10
   D-Glucosamine1-phosphate <-> D-Glucosamine phosphate  (cytosol)
   Genes: EBS_RS07845